A KEGG organism pathway
Organism: Pseudomonas sp. Stari2 (Prokaryotes > Bacteria > other Gammaproteobacteria > Pseudomonas)
Derived from the reference map by orthology, which does not show that the pathway is active here.
Only part of this genome's gene assignments is listed here.

## Reactions
* sn-Glycerol 3-phosphate => 1-Acyl-sn-glycerol 3-phosphate. sn-Glycerol 3-phosphate + Acyl-CoA <=> 1-Acyl-sn-glycerol 3-phosphate + CoA (R00851, EC 2.3.1.15). Catalysed by glycerol-3-phosphate O-acyltransferase: plsB (NH234_06440).
* Glycerol => sn-Glycerol 3-phosphate. ATP + Glycerol <=> ADP + sn-Glycerol 3-phosphate (R00847, EC 2.7.1.30). Catalysed by glycerol kinase: glpK (NH234_23880).
* Acyl phosphate + sn-Glycerol 3-phosphate => 1-Acyl-sn-glycerol 3-phosphate. Acyl phosphate + sn-Glycerol 3-phosphate <=> 1-Acyl-sn-glycerol 3-phosphate + Orthophosphate (R12241, EC 2.3.1.275). Catalysed by acyl phosphate:glycerol-3-phosphate acyltransferase: plsY (NH234_27150).
* D-Glyceraldehyde <=> D-Glycerate. D-Glyceraldehyde + NAD+ + H2O <=> D-Glycerate + NADH + H+ (R01752, EC 1.2.1.3). Catalysed by aldehyde dehydrogenase (NAD+): NH234_13235, NH234_15045.
* D-Glycerate => 2-Phospho-D-glycerate. D-Glycerate + ATP <=> 2-Phospho-D-glycerate + ADP (R08572, EC 2.7.1.165). Catalysed by glycerate 2-kinase: NH234_14495; glycerate 2-kinase: NH234_09290.
* Acyl-[acyl-carrier protein] => Acyl phosphate. Acyl-[acyl-carrier protein] + Orthophosphate <=> Acyl phosphate + Acyl-carrier protein (R12240, EC 2.3.1.274). Catalysed by phosphate acyltransferase: plsX (NH234_22015).

Name of this pathway: Glycerolipid metabolism - Pseudomonas sp. Stari2
KEGG pathway psdt00561
Class: Metabolism > Lipid metabolism
